Arginine and proline metabolism in Blautia nov ERR2230130
Subsystem of AGORA2 Blautia nov ERR2230130, a genome-scale metabolic model of Blautia nov ERR2230130, version 2.01. It holds 15 reactions and 17 genes.

- 5-Deoxyadenosine + H2O -> 5-deoxyribose + Adenine in the cytosol. 5-deoxyadenosine nuclosidase, no gene assigned.
- N(2)-acetyl-L-ornithine + 2-Oxoglutarate <-> 2-acetamido-5-oxopentanoate + L-glutamate in the cytosol. acetylornithine transaminase (EC 2.6.1.11), encoded by ERR2230130.contigs.RAST.CDS.1855.
- ATP + L-glutamate -> ADP + L-Glutamate 5-phosphate in the cytosol. glutamate 5-kinase (EC 2.7.2.11), encoded by ERR2230130.contigs.RAST.CDS.850.
- L-Glutamate 5-phosphate + H+ + NADPH <-> L-Glutamate 5-semialdehyde + NADP+ + phosphate in the cytosol. Glutamate-5-semialdehyde dehydrogenase, reversible (EC 1.2.1.41), encoded by ERR2230130.contigs.RAST.CDS.853.
- N(2)-acetyl-L-ornithine + L-glutamate <-> N-acetyl-L-glutamate(2-) + Ornithine in the cytosol. ornithine transacetylase (EC 2.3.1.35), encoded by ERR2230130.contigs.RAST.CDS.1857.
- N-acetyl-L-glutamate(2-) + ATP -> N-acetyl-L-gamma-glutamyl phosphate(3-) + ADP in the cytosol. acetylglutamate kinase (EC 2.7.2.8), encoded by ERR2230130.contigs.RAST.CDS.1856.
- L-arginine + H+ -> agmatinium(2+) + CO2 in the cytosol. arginine decarboxylase (EC 4.1.1.19), encoded by ERR2230130.contigs.RAST.CDS.520 or ERR2230130.contigs.RAST.CDS.253.
- agmatinium(2+) + H2O -> Putrescine + Urea in the cytosol. agmatinase (EC 3.5.3.11), encoded by ERR2230130.contigs.RAST.CDS.522.
- 2-Oxoglutarate + Putrescine -> 4-Aminobutanal + L-glutamate in the cytosol. Putrescine Transaminase (EC 2.6.1.29), encoded by ERR2230130.contigs.RAST.CDS.1892.
- ATP + CO2 + Ammonium -> ADP + Carbamoyl phosphate + 2 H+ in the cytosol. Carbamate kinase, encoded by ERR2230130.contigs.RAST.CDS.1553.
- 2-Oxoglutarate + erythro-4-hydroxy-L-glutamate(1-) -> 4-hydroxy-2-oxoglutarate(2-) + L-glutamate in the cytosol. L-Erythro-4-Hydroxyglutamate:2-Oxoglutarate Aminotransferase (EC 2.6.1.1), encoded by ERR2230130.contigs.RAST.CDS.471 or ERR2230130.contigs.RAST.CDS.2650 or ERR2230130.contigs.RAST.CDS.2341.
- 4-hydroxy-2-oxoglutarate(2-) <-> glyoxylate + Pyruvate in the cytosol. 2-dehydro-3-deoxy-phosphogluconate aldolase (EC 4.1.2.14), encoded by ERR2230130.contigs.RAST.CDS.3316 and ERR2230130.contigs.RAST.CDS.3316.
- 5-Methylthioadenosine + H2O -> 5-Methylthio-D-ribose + Adenine in the cytosol. methylthioadenosine nucleosidase (EC 3.2.2.16), encoded by (ERR2230130.contigs.RAST.CDS.3167 or ERR2230130.contigs.RAST.CDS.2995) and (ERR2230130.contigs.RAST.CDS.3167 or ERR2230130.contigs.RAST.CDS.2995).
- NADP+ + L-proline <-> 1-Pyrroline-5-carboxylate + 2 H+ + NADPH in the cytosol. L-ProlineNADP+ 5-oxidoreductase (EC 1.5.1.2), encoded by ERR2230130.contigs.RAST.CDS.653.
- NAD+ + L-proline -> 1-Pyrroline-5-carboxylate + 2 H+ + NADH in the cytosol. L-ProlineNAD+ 5-Oxidoreductase (EC 1.5.1.2, 1.5.99.8), encoded by ERR2230130.contigs.RAST.CDS.653.

Genes: ERR2230130.contigs.RAST.CDS.1856, ERR2230130.contigs.RAST.CDS.1855, ERR2230130.contigs.RAST.CDS.522, ERR2230130.contigs.RAST.CDS.520, ERR2230130.contigs.RAST.CDS.253, ERR2230130.contigs.RAST.CDS.1553, ERR2230130.contigs.RAST.CDS.3316, ERR2230130.contigs.RAST.CDS.471, ERR2230130.contigs.RAST.CDS.2650, ERR2230130.contigs.RAST.CDS.2341, ERR2230130.contigs.RAST.CDS.853, ERR2230130.contigs.RAST.CDS.850, ERR2230130.contigs.RAST.CDS.3167, ERR2230130.contigs.RAST.CDS.2995, ERR2230130.contigs.RAST.CDS.1857, ERR2230130.contigs.RAST.CDS.653, ERR2230130.contigs.RAST.CDS.1892